Biosynthesis of cofactors - Pseudomonas aeruginosa PAO1-VE13 (part 2 of 2)
KEGG pathway paev01240
Organism: Pseudomonas aeruginosa PAO1-VE13 (Prokaryotes > Bacteria > other Gammaproteobacteria > Pseudomonas)
The steps and any description are KEGG's general ones. This genome's genes are matched to them by orthology.

## Coenzyme A biosynthesis, pantothenate => CoA (module M00120, complete in this genome)
2. D-4'-Phosphopantothenate => (R)-4'-Phosphopantothenoyl-L-cysteine. CTP + D-4'-Phosphopantothenate + L-Cysteine <=> CMP + Diphosphate + (R)-4'-Phosphopantothenoyl-L-cysteine (R04231, EC 6.3.2.5). Catalysed by phosphopantothenoylcysteine decarboxylase / phosphopantothenate---cysteine ligase: coaBC (N297_5500).
3. (R)-4'-Phosphopantothenoyl-L-cysteine => Pantetheine 4'-phosphate. (R)-4'-Phosphopantothenoyl-L-cysteine <=> Pantetheine 4'-phosphate + CO2 (R03269, EC 4.1.1.36). Catalysed by phosphopantothenoylcysteine decarboxylase / phosphopantothenate---cysteine ligase: coaBC.
4. Pantetheine 4'-phosphate => Dephospho-CoA. ATP + Pantetheine 4'-phosphate <=> Diphosphate + Dephospho-CoA (R03035, EC 2.7.7.3). Catalysed by pantetheine-phosphate adenylyltransferase: coaD (N297_372).
5. Dephospho-CoA => CoA. ATP + Dephospho-CoA <=> ADP + CoA (R00130, EC 2.7.1.24). Catalysed by dephospho-CoA kinase: coaE (N297_4675).

## Biotin biosynthesis, pimeloyl-ACP/CoA => biotin (module M00123, complete in this genome)
1. Pimeloyl-[acyl-carrier protein] => 8-Amino-7-oxononanoate. Pimeloyl-[acyl-carrier protein] + L-Alanine <=> 8-Amino-7-oxononanoate + Acyl-carrier protein + CO2 (R10124, EC 2.3.1.47). Catalysed by 8-amino-7-oxononanoate synthase: bioF (N297_513).
2. New starting compound: Pimeloyl-CoA => 8-Amino-7-oxononanoate. Pimeloyl-CoA + L-Alanine <=> 8-Amino-7-oxononanoate + CoA + CO2 (R03210, EC 2.3.1.47). Catalysed by 8-amino-7-oxononanoate synthase: bioF.
3. 8-Amino-7-oxononanoate => 7,8-Diaminononanoate. S-Adenosyl-L-methionine + 8-Amino-7-oxononanoate <=> S-Adenosyl-4-methylthio-2-oxobutanoate + 7,8-Diaminononanoate (R03231, EC 2.6.1.62). Catalysed by adenosylmethionine---8-amino-7-oxononanoate aminotransferase: bioA (N297_431).
4. 7,8-Diaminononanoate => Dethiobiotin. ATP + 7,8-Diaminononanoate + CO2 <=> ADP + Orthophosphate + Dethiobiotin (R03182, EC 6.3.3.3). Catalysed by dethiobiotin synthetase: bioD (N297_516).
5. Dethiobiotin => Biotin. Dethiobiotin + Sulfur donor + 2 S-Adenosyl-L-methionine + 2 e- + 2 H+ <=> Biotin + 2 L-Methionine + 2 5'-Deoxyadenosine (R01078, EC 2.8.1.6). Catalysed by biotin synthase: bioB (N297_512).

## Molybdenum cofactor biosynthesis, GTP => molybdenum cofactor (module M00880, complete in this genome)
1. GTP => (8S)-3',8-Cyclo-7,8-dihydroguanosine 5'-triphosphate. GTP + S-Adenosyl-L-methionine + Reduced acceptor <=> (8S)-3',8-Cyclo-7,8-dihydroguanosine 5'-triphosphate + 5'-Deoxyadenosine + L-Methionine + Acceptor (R09394, EC 4.1.99.22). Catalysed by GTP 3',8-cyclase: moaA (N297_1547), moaA (N297_3996).
2. (8S)-3',8-Cyclo-7,8-dihydroguanosine 5'-triphosphate => Precursor Z. (8S)-3',8-Cyclo-7,8-dihydroguanosine 5'-triphosphate + H2O <=> Precursor Z + Diphosphate (R11372, EC 4.6.1.17). Catalysed by cyclic pyranopterin monophosphate synthase: moaC (N297_4047).
3. Precursor Z => Molybdopterin. Precursor Z + 2 Thiocarboxy-[sulfur-carrier protein] <=> Molybdopterin + 2 Sulfur-carrier protein (R09395, EC 2.8.1.12). Catalysed by molybdopterin synthase catalytic subunit: N297_4045.
4. Molybdopterin => Adenylated molybdopterin. ATP + Molybdopterin <=> Diphosphate + Adenylated molybdopterin (R09726, EC 2.7.7.75). Catalysed by molybdopterin adenylyltransferase: moaB (N297_3135), moaB (N297_4044).
5. Adenylated molybdopterin => Molybdoenzyme molybdenum cofactor. Adenylated molybdopterin + Molybdate <=> Molybdoenzyme molybdenum cofactor + AMP + H2O (R09735, EC 2.10.1.1). Catalysed by molybdopterin molybdotransferase: N297_3134, N297_4043.

## Adenine ribonucleotide biosynthesis, IMP => ADP,ATP (module M00049, complete in this genome)
1. IMP => N6-(1,2-Dicarboxyethyl)-AMP. GTP + IMP + L-Aspartate <=> GDP + Orthophosphate + N6-(1,2-Dicarboxyethyl)-AMP (R01135, EC 6.3.4.4). Catalysed by adenylosuccinate synthase: purA (N297_5110).
2. N6-(1,2-Dicarboxyethyl)-AMP => AMP. N6-(1,2-Dicarboxyethyl)-AMP <=> Fumarate + AMP (R01083, EC 4.3.2.2). Catalysed by adenylosuccinate lyase: purB (N297_2709).
3. AMP => ADP. ATP + AMP <=> 2 ADP (R00127, EC 2.7.4.3). Catalysed by adenylate kinase: adk (N297_3810).
4. ADP => ATP. ATP + NDP <=> ADP + Nucleoside triphosphate (R00331, EC 2.7.4.6). Catalysed by nucleoside-diphosphate kinase: ndk.

## Lipoic acid biosynthesis, plants and bacteria, octanoyl-ACP => dihydrolipoyl-E2/H (module M00881, complete in this genome)
1. Octanoyl-[acp] => [Lipoyl-carrier protein E2]-N6-octanoyl-L-lysine. Octanoyl-[acp] + Lipoyl-carrier protein E2 <=> [Lipoyl-carrier protein E2]-N6-octanoyl-L-lysine + Acyl-carrier protein (R12427, EC 2.3.1.181). Catalysed by lipoyl(octanoyl) transferase: lipB (N297_4126).
2. [Lipoyl-carrier protein E2]-N6-octanoyl-L-lysine => Enzyme N6-(dihydrolipoyl)lysine. [Lipoyl-carrier protein E2]-N6-octanoyl-L-lysine + [Fe-S] cluster scaffold protein carrying a [4Fe-4S]2+ cluster + 2 S-Adenosyl-L-methionine + 2 Reduced [2Fe-2S] ferredoxin + 8 H+ <=> Enzyme N6-(dihydrolipoyl)lysine + [Fe-S] cluster scaffold protein + 2 Hydrogen sulfide + 4 Fe2+ + 2 L-Methionine + 2 5'-Deoxyadenosine + 2 Oxidized [2Fe-2S] ferredoxin (R12423, EC 2.8.1.8). Catalysed by lipoyl synthase: lipA (N297_4125).
3. From the substrate of step 1: Octanoyl-[acp] => [Glycine cleavage system H]-N6-octanoyl-L-lysine. Octanoyl-[acp] + Glycine cleavage system H <=> [Glycine cleavage system H]-N6-octanoyl-L-lysine + Acyl-carrier protein (R12428, EC 2.3.1.181). Catalysed by lipoyl(octanoyl) transferase: lipB.
4. [Glycine cleavage system H]-N6-octanoyl-L-lysine => Dihydrolipoylprotein. [Glycine cleavage system H]-N6-octanoyl-L-lysine + [Fe-S] cluster scaffold protein carrying a [4Fe-4S]2+ cluster + 2 S-Adenosyl-L-methionine + 2 Reduced [2Fe-2S] ferredoxin + 8 H+ <=> Dihydrolipoylprotein + [Fe-S] cluster scaffold protein + 2 Hydrogen sulfide + 4 Fe2+ + 2 L-Methionine + 2 5'-Deoxyadenosine + 2 Oxidized [2Fe-2S] ferredoxin (R12424, EC 2.8.1.8). Catalysed by lipoyl synthase: lipA.

## Glutathione biosynthesis, glutamate => glutathione (module M00118, complete in this genome)
1. L-Glutamate => gamma-L-Glutamyl-L-cysteine. ATP + L-Glutamate + L-Cysteine <=> ADP + Orthophosphate + gamma-L-Glutamyl-L-cysteine (R00894, EC 6.3.2.2). Catalysed by glutamate---cysteine ligase: gshA (N297_5381).
2. gamma-L-Glutamyl-L-cysteine => Glutathione. ATP + gamma-L-Glutamyl-L-cysteine + Glycine <=> ADP + Orthophosphate + Glutathione (R00497, EC 6.3.2.3). Catalysed by glutathione synthase: gshB (N297_418).

## Cobalamin biosynthesis, anaerobic, uroporphyrinogen III => sirohydrochlorin => cobyrinate a,c-diamide (module M00924, partly present)
1. Uroporphyrinogen III => Precorrin 2. Reaction R03194 (cobA, N297_5438), as in step 6 of module M00846.
2. Precorrin 2 => Sirohydrochlorin. Reaction R03947 (cobA), as in step 7 of module M00846.
3. Sirohydrochlorin => Cobalt-sirohydrochlorin. Reaction R05807. No gene is listed for this step.
4. Cobalt-sirohydrochlorin => Cobalt-factor III. Cobalt-sirohydrochlorin + S-Adenosyl-L-methionine <=> Cobalt-factor III + S-Adenosyl-L-homocysteine (R05808, EC 2.1.1.151). Catalysed by precorrin-2/cobalt-factor-2 C20-methyltransferase: cobI (N297_3007).
5. Cobalt-factor III => Cobalt-precorrin 4. S-Adenosyl-L-methionine + Cobalt-factor III + Reduced acceptor <=> S-Adenosyl-L-homocysteine + Cobalt-precorrin 4 + Acceptor (R11580, EC 2.1.1.272). Catalysed by cobalt-precorrin 5A hydrolase / cobalt-factor III methyltransferase / precorrin-3B C17-methyltransferase: cobJ (N297_3006).
6. Cobalt-precorrin 4 => Cobalt-precorrin 5A. Cobalt-precorrin 4 + S-Adenosyl-L-methionine <=> Cobalt-precorrin 5A + S-Adenosyl-L-homocysteine (R05810, EC 2.1.1.271). Catalysed by precorrin-4/cobalt-precorrin-4 C11-methyltransferase: cobM (N297_3053).
7. Cobalt-precorrin 5A => Cobalt-precorrin 5B. Cobalt-precorrin 5A + H2O <=> Cobalt-precorrin 5B + Acetaldehyde (R07772, EC 3.7.1.12). Catalysed by cobalt-precorrin 5A hydrolase: N297_3052; cobalt-precorrin 5A hydrolase / cobalt-factor III methyltransferase / precorrin-3B C17-methyltransferase: cobJ.
8. Cobalt-precorrin 5B => Cobalt-precorrin 6. Cobalt-precorrin 5B + S-Adenosyl-L-methionine <=> Cobalt-precorrin 6 + S-Adenosyl-L-homocysteine (R07773, EC 2.1.1.195). Catalysed by cobalt-precorrin-5B (C1)-methyltransferase: cbiD (N297_3011).
9. Cobalt-precorrin 6 => Cobalt-dihydro-precorrin 6. Cobalt-precorrin 6 + NADH + H+ <=> Cobalt-dihydro-precorrin 6 + NAD+ (R05812, EC 1.3.1.106). Catalysed by precorrin-6A/cobalt-precorrin-6A reductase: N297_3012.
10. Cobalt-dihydro-precorrin 6 => Cobalt-precorrin 7. Cobalt-dihydro-precorrin 6 + S-Adenosyl-L-methionine <=> Cobalt-precorrin 7 + S-Adenosyl-L-homocysteine + CO2 (R07774, EC 2.1.1.196). Catalysed by precorrin-6B C5,15-methyltransferase / cobalt-precorrin-6B C5,C15-methyltransferase: cbiT (N297_3010).
11. Cobalt-precorrin 7 => Cobalt-precorrin 8. Cobalt-precorrin 7 + S-Adenosyl-L-methionine <=> Cobalt-precorrin 8 + S-Adenosyl-L-homocysteine (R07775, EC 2.1.1.289). Catalysed by precorrin-6B C5,15-methyltransferase / cobalt-precorrin-6B C5,C15-methyltransferase: cbiT.
12. Cobalt-precorrin 8 <=> Cobyrinate (R05814, EC 5.4.99.60). Catalysed by precorrin-8X/cobalt-precorrin-8 methylmutase: N297_3008.
13. Cobyrinate => Cob(II)yrinate a,c diamide. Cobyrinate + 2 L-Glutamine + 2 ATP + 2 H2O <=> Cob(II)yrinate a,c diamide + 2 L-Glutamate + 2 ADP + 2 Orthophosphate (R05815, EC 6.3.5.11). Catalysed by cobyrinic acid a,c-diamide synthase: cobB (N297_1313).

## Cobalamin biosynthesis, aerobic, uroporphyrinogen III => precorrin 2 => cobyrinate a,c-diamide (module M00925, partly present)
1. Uroporphyrinogen III => Precorrin 2. Reaction R03194 (cobA, N297_5438), as in step 6 of module M00846.
2. Precorrin 2 => Precorrin 3A. S-Adenosyl-L-methionine + Precorrin 2 <=> S-Adenosyl-L-homocysteine + Precorrin 3A + H+ (R03948, EC 2.1.1.130). Catalysed by precorrin-2/cobalt-factor-2 C20-methyltransferase: cobI.
3. Precorrin 3A => Precorrin 3B. Precorrin 3A + Oxygen + NADH + H+ <=> Precorrin 3B + NAD+ + H2O (R05217, EC 1.14.13.83). Catalysed by precorrin-3B synthase: cobG (N297_3009).
4. Precorrin 3B => Precorrin 4. S-Adenosyl-L-methionine + Precorrin 3B <=> S-Adenosyl-L-homocysteine + Precorrin 4 (R05180, EC 2.1.1.131). Catalysed by cobalt-precorrin 5A hydrolase / cobalt-factor III methyltransferase / precorrin-3B C17-methyltransferase: cobJ.
5. Precorrin 4 => Precorrin 5. S-Adenosyl-L-methionine + Precorrin 4 <=> S-Adenosyl-L-homocysteine + Precorrin 5 (R05181, EC 2.1.1.133). Catalysed by precorrin-4/cobalt-precorrin-4 C11-methyltransferase: cobM.
6. Precorrin 5 => Precorrin 6X. Reaction R05219. No gene is listed for this step.
7. Precorrin 6X => Precorrin 6Y. Precorrin 6Y + NADP+ <=> Precorrin 6X + NADPH + H+ (R05150, EC 1.3.1.54). Catalysed by precorrin-6A/cobalt-precorrin-6A reductase: N297_3012.
8. Precorrin 6Y => Precorrin 8X. 2 S-Adenosyl-L-methionine + Precorrin 6Y <=> 2 S-Adenosyl-L-homocysteine + Precorrin 8X + CO2 (R05149, EC 2.1.1.132). Catalysed by precorrin-6B C5,15-methyltransferase / cobalt-precorrin-6B C5,C15-methyltransferase: cbiT.
9. Precorrin 8X <=> Hydrogenobyrinate (R05177, EC 5.4.99.61). Catalysed by precorrin-8X/cobalt-precorrin-8 methylmutase: N297_3008.
10. Hydrogenobyrinate => Hydrogenobyrinate a,c diamide. Hydrogenobyrinate + 2 L-Glutamine + 2 ATP + 2 H2O <=> Hydrogenobyrinate a,c diamide + 2 Orthophosphate + 2 L-Glutamate + 2 ADP (R05224, EC 6.3.5.9). Catalysed by cobyrinic acid a,c-diamide synthase: cobB.
11. Hydrogenobyrinate a,c diamide => Cob(II)yrinate a,c diamide. Hydrogenobyrinate a,c diamide + Cobalt ion + ATP + H2O <=> Cob(II)yrinate a,c diamide + Orthophosphate + ADP + H+ (R05227, EC 6.6.1.2). Catalysed by cobaltochelatase CobN: N297_1985, cobN (N297_3048).

## Thiamine biosynthesis, prokaryotes, AIR (+ DXP/glycine) => TMP/TPP (module M00895, partly present)
1. Sulfur-carrier protein => Adenylyl-[sulfur-carrier protein]. Reaction R07459. No gene is listed for this step.
2. Adenylyl-[sulfur-carrier protein] => Thiocarboxy-[sulfur-carrier protein]. [Enzyme]-S-sulfanylcysteine + Adenylyl-[sulfur-carrier protein] + Reduced acceptor <=> AMP + Thiocarboxy-[sulfur-carrier protein] + [Enzyme]-cysteine + Acceptor (R07461, EC 2.8.1.4). Catalysed by tRNA uracil 4-sulfurtransferase: thiI (N297_5291).
3. New starting compound: Glycine => Iminoglycine. Glycine + Oxygen <=> Iminoglycine + Hydrogen peroxide (R07463, EC 1.4.3.19). Catalysed by glycine oxidase: thiO (N297_4698).
4. 1-Deoxy-D-xylulose 5-phosphate + Iminoglycine + Thiocarboxy-[sulfur-carrier protein] => 2-[(2R,5Z)-2-Carboxy-4-methylthiazol-5(2H)-ylidene]ethyl phosphate. 1-Deoxy-D-xylulose 5-phosphate + Iminoglycine + Thiocarboxy-[sulfur-carrier protein] <=> 2-[(2R,5Z)-2-Carboxy-4-methylthiazol-5(2H)-ylidene]ethyl phosphate + Sulfur-carrier protein + 2 H2O (R10247, EC 2.8.1.10). Catalysed by thiazole synthase: thiG (N297_391).
5. 2-[(2R,5Z)-2-Carboxy-4-methylthiazol-5(2H)-ylidene]ethyl phosphate => 2-(2-Carboxy-4-methylthiazol-5-yl)ethyl phosphate. Reaction R09977. No gene is listed for this step.
6. New starting compound: Aminoimidazole ribotide => 4-Amino-2-methyl-5-(phosphooxymethyl)pyrimidine. Aminoimidazole ribotide + S-Adenosyl-L-methionine <=> 4-Amino-2-methyl-5-(phosphooxymethyl)pyrimidine + 5'-Deoxyadenosine + L-Methionine + Formate + CO (R03472, EC 4.1.99.17). Catalysed by phosphomethylpyrimidine synthase: thiC (N297_5145).
7. 4-Amino-2-methyl-5-(phosphooxymethyl)pyrimidine => 4-Amino-5-hydroxymethyl-2-methylpyrimidine diphosphate. ATP + 4-Amino-2-methyl-5-(phosphooxymethyl)pyrimidine <=> ADP + 4-Amino-5-hydroxymethyl-2-methylpyrimidine diphosphate (R04509, EC 2.7.4.7). Catalysed by hydroxymethylpyrimidine/phosphomethylpyrimidine kinase: N297_4105.
8. 4-Amino-5-hydroxymethyl-2-methylpyrimidine diphosphate + 2-(2-Carboxy-4-methylthiazol-5-yl)ethyl phosphate => Thiamin monophosphate. 4-Amino-5-hydroxymethyl-2-methylpyrimidine diphosphate + 2-(2-Carboxy-4-methylthiazol-5-yl)ethyl phosphate <=> Thiamin monophosphate + Diphosphate + CO2 (R10712, EC 2.5.1.3). Catalysed by thiamine-phosphate pyrophosphorylase: thiE (N297_4106).
9. Thiamin monophosphate => Thiamin diphosphate. ATP + Thiamin monophosphate <=> ADP + Thiamin diphosphate (R00617, EC 2.7.4.16). Catalysed by thiamine-monophosphate kinase: thiL (N297_4180).

## De novo pyrimidine biosynthesis, glutamine (+ PRPP) => UMP (module M00051, partly present)
1. L-Glutamine => Carbamoyl phosphate. 2 ATP + L-Glutamine + HCO3- + H2O <=> 2 ADP + Orthophosphate + L-Glutamate + Carbamoyl phosphate (R00575, EC 6.3.5.5). Catalysed by carbamoyl-phosphate synthase large subunit: carB (N297_4921); carbamoyl-phosphate synthase small subunit: carA (N297_4923).
2. Carbamoyl phosphate => N-Carbamoyl-L-aspartate. Carbamoyl phosphate + L-Aspartate <=> Orthophosphate + N-Carbamoyl-L-aspartate (R01397, EC 2.1.3.2). Catalysed by aspartate carbamoyltransferase catalytic subunit: pyrB (N297_413).
3. N-Carbamoyl-L-aspartate => (S)-Dihydroorotate. (S)-Dihydroorotate + H2O <=> N-Carbamoyl-L-aspartate (R01993, EC 3.5.2.3). Catalysed by dihydroorotase: pyrC (N297_3650), pyrC (N297_412), N297_5729.
4. (S)-Dihydroorotate => Orotate. (S)-Dihydroorotate + Quinone <=> Orotate + Hydroquinone (R01868, EC 1.3.5.2). Catalysed by dihydroorotate dehydrogenase: pyrD (N297_3156).
5. Orotate + 5-Phospho-alpha-D-ribose 1-diphosphate => Orotidine 5'-phosphate. Orotidine 5'-phosphate + Diphosphate <=> Orotate + 5-Phospho-alpha-D-ribose 1-diphosphate (R01870, EC 2.4.2.10). Catalysed by orotate phosphoribosyltransferase: pyrE (N297_5511).
6. Orotidine 5'-phosphate => UMP. Orotidine 5'-phosphate <=> UMP + CO2 (R00965, EC 4.1.1.23). Catalysed by orotidine-5'-phosphate decarboxylase: pyrF (N297_2979).

## NAD biosynthesis, tryptophan => quinolinate => NAD (module M00912, partly present)
1. L-Tryptophan => L-Formylkynurenine. L-Tryptophan + Oxygen <=> L-Formylkynurenine (R00678, EC 1.13.11.11). Catalysed by tryptophan 2,3-dioxygenase: kynA (N297_2656).
2. L-Formylkynurenine => L-Kynurenine. L-Formylkynurenine + H2O <=> Formate + L-Kynurenine (R01959, EC 3.5.1.9). Catalysed by arylformamidase: kynB (N297_2146).
3. L-Kynurenine => 3-Hydroxy-L-kynurenine. Reaction R01960. No gene is listed for this step.
4. 3-Hydroxy-L-kynurenine => 3-Hydroxyanthranilate. 3-Hydroxy-L-kynurenine + H2O <=> 3-Hydroxyanthranilate + L-Alanine (R02668, EC 3.7.1.3). Catalysed by kynureninase: kynU (N297_2145).
5. 3-Hydroxyanthranilate => 2-Amino-3-carboxymuconate semialdehyde. Reaction R02665. No gene is listed for this step.
6. 2-Amino-3-carboxymuconate semialdehyde => Quinolinate. Quinolinate + H2O <=> 2-Amino-3-carboxymuconate semialdehyde (R04293). Non-enzymatic.
7. Quinolinate => Nicotinate D-ribonucleotide. Reaction R03348 (nadC), as in step 3 of module M00115.
8. Nicotinate D-ribonucleotide => Deamino-NAD+. Reaction R03005 (nadD), as in step 4 of module M00115.
9. Deamino-NAD+ => NAD+. Reaction R00189 (nadE), as in step 5 of module M00115.

## C1-unit interconversion, prokaryotes (module M00140, partly present)
1. Tetrahydrofolate => 5,10-Methylenetetrahydrofolate. 5,10-Methylenetetrahydrofolate + Glycine + H2O <=> Tetrahydrofolate + L-Serine (R00945, EC 2.1.2.1). Catalysed by glycine hydroxymethyltransferase: N297_2517, glyA2 (N297_4754), N297_5601.
2. 5,10-Methylenetetrahydrofolate <=> 5,10-Methenyltetrahydrofolate. 5,10-Methylenetetrahydrofolate + NADP+ <=> 5,10-Methenyltetrahydrofolate + NADPH (R01220, EC 1.5.1.5). Catalysed by methylenetetrahydrofolate dehydrogenase (NADP+) / methenyltetrahydrofolate cyclohydrolase: N297_1844.
3. 5,10-Methenyltetrahydrofolate <=> 10-Formyltetrahydrofolate. 5,10-Methenyltetrahydrofolate + H2O <=> 10-Formyltetrahydrofolate + H+ (R01655, EC 3.5.4.9). Catalysed by methylenetetrahydrofolate dehydrogenase (NADP+) / methenyltetrahydrofolate cyclohydrolase: N297_1844.
4. 10-Formyltetrahydrofolate => Tetrahydrofolate. Reaction R00943. No gene is listed for this step.

## Further reactions
1,4-Dihydroxy-2-naphthoyl-CoA => 1,4-Dihydroxy-2-naphthoate. 1,4-Dihydroxy-2-naphthoyl-CoA + H2O <=> 1,4-Dihydroxy-2-naphthoate + CoA (R07262, EC 3.1.2.28). Catalysed by 1,4-dihydroxy-2-naphthoyl-CoA hydrolase: N297_1663.
Demethylmenaquinol => Menaquinol. Demethylmenaquinol + S-Adenosyl-L-methionine <=> Menaquinol + S-Adenosyl-L-homocysteine (R09736, EC 2.1.1.163). Catalysed by demethylmenaquinone methyltransferase / 2-methoxy-6-polyprenyl-1,4-benzoquinol methylase: N297_5236.
Coproporphyrin III => Fe-coproporphyrin III. Fe-coproporphyrin III + 2 H+ <=> Coproporphyrin III + Fe2+ (R11329, EC 4.99.1.9). Catalysed by protoporphyrin/coproporphyrin ferrochelatase: hemH.
D-Glucose 1-phosphate => UDP-glucose. UTP + D-Glucose 1-phosphate <=> Diphosphate + UDP-glucose (R00289, EC 2.7.7.9). Catalysed by UTP--glucose-1-phosphate uridylyltransferase: galU (N297_2087).
UDP-glucose => UDP-glucuronate. UDP-glucose + H2O + 2 NAD+ <=> UDP-glucuronate + 2 NADH + 2 H+ (R00286, EC 1.1.1.22). Catalysed by UDPglucose 6-dehydrogenase: N297_2086, N297_3682.
Thiamin monophosphate => Thiamine. Thiamin monophosphate + H2O <=> Thiamine + Orthophosphate (R02135, EC 3.1.3.1). Catalysed by alkaline phosphatase: phoA.
3-Aminopropanal => beta-Alanine. 3-Aminopropanal + NAD+ + H2O <=> beta-Alanine + NADH + H+ (R00904, EC 1.2.1.3). Catalysed by aldehyde dehydrogenase (NAD+): N297_5069.
8-Amino-7-(carboxyamino)nonanoate => Dethiobiotin. 8-Amino-7-(carboxyamino)nonanoate + ATP <=> Dethiobiotin + ADP + Orthophosphate (R12934, EC 6.3.3.3). Catalysed by dethiobiotin synthetase: bioD.
Siroheme => 12,18-Didecarboxysiroheme. Siroheme <=> 12,18-Didecarboxysiroheme + 2 CO2 (R12000, EC 4.1.1.111). Catalysed by siroheme decarboxylase: N297_524, N297_525, N297_526, N297_527.
Chorismate => 4-Amino-4-deoxychorismate. Chorismate + L-Glutamine <=> 4-Amino-4-deoxychorismate + L-Glutamate (R01716, EC 2.6.1.85). Catalysed by para-aminobenzoate synthetase component I: pabB (N297_1806).
4-Amino-4-deoxychorismate => 4-Aminobenzoate. 4-Amino-4-deoxychorismate <=> 4-Aminobenzoate + Pyruvate (R05553, EC 4.1.3.38). Catalysed by 4-amino-4-deoxychorismate lyase: pabC (N297_3069).
Phylloquinone => Phylloquinol. Phylloquinone + NADH + H+ <=> Phylloquinol + NAD+ (R03816, EC 1.6.5.2). Catalysed by NAD(P)H dehydrogenase (quinone): N297_1262, N297_1263, nQO2 (N297_5147), N297_880; NAD(P)H dehydrogenase (quinone): wrbA (N297_982).
Heme => Heme O. Heme + H2O + trans,trans-Farnesyl diphosphate <=> Heme O + Diphosphate (R07411, EC 2.5.1.141). Catalysed by heme o synthase: cyoE (N297_119), cyoE (N297_1361).
Heme O => Heme A. Heme O + H2O + 2 Acceptor <=> Heme A + 2 Reduced acceptor (R07412, EC 1.17.99.9). Catalysed by heme a synthase: N297_118.
GTP => 7,8-Dihydroneopterin 3'-triphosphate. GTP + H2O <=> 7,8-Dihydroneopterin 3'-triphosphate + Formate (R00424, EC 3.5.4.16). Catalysed by GTP cyclohydrolase IA: folE; GTP cyclohydrolase IB: N297_5727.
7,8-Dihydroneopterin 3'-triphosphate => 6-Pyruvoyltetrahydropterin. 7,8-Dihydroneopterin 3'-triphosphate <=> 6-Pyruvoyltetrahydropterin + Triphosphate (R04286, EC 4.2.3.12). Catalysed by 6-pyruvoyltetrahydropterin/6-carboxytetrahydropterin synthase: queD (N297_2747).
4-Methyl-5-(2-phosphooxyethyl)thiazole + 4-Amino-5-hydroxymethyl-2-methylpyrimidine diphosphate => Thiamin monophosphate. 4-Amino-5-hydroxymethyl-2-methylpyrimidine diphosphate + 4-Methyl-5-(2-phosphooxyethyl)thiazole <=> Diphosphate + Thiamin monophosphate (R03223, EC 2.5.1.3). Catalysed by thiamine-phosphate pyrophosphorylase: thiE.
Menaquinone => Menaquinol. Menaquinone + H+ + NADH <=> Menaquinol + NAD+ (R02964, EC 1.6.5.2). Catalysed by NAD(P)H dehydrogenase (quinone): N297_1262, N297_1263, nQO2, N297_880; NAD(P)H dehydrogenase (quinone): wrbA.
NAD+ => NADP+. ATP + NAD+ <=> ADP + NADP+ (R00104, EC 2.7.1.23). Catalysed by NAD+ kinase: N297_3194.
Dihydrofolate <=> Folate. Dihydrofolate + NAD+ <=> Folate + NADH + H+ (R02235, EC 1.5.1.3). Catalysed by dihydrofolate reductase: N297_359.
Folate => Tetrahydrofolate. Tetrahydrofolate + 2 NAD+ <=> Folate + 2 NADH + 2 H+ (R00937, EC 1.5.1.3). Catalysed by dihydrofolate reductase: N297_359.
Tetrahydrofolate <=> THF-L-glutamate. ATP + Tetrahydrofolate + L-Glutamate <=> ADP + Orthophosphate + THF-L-glutamate (R00942, EC 6.3.2.17). Catalysed by dihydrofolate synthase / folylpolyglutamate synthase: folC.
Folate => Tetrahydrofolate. Tetrahydrofolate + 2 NADP+ <=> Folate + 2 NADPH + 2 H+ (R00940, EC 1.5.1.3). Catalysed by dihydrofolate reductase: N297_359.
Dihydrofolate <=> Folate. Dihydrofolate + NADP+ <=> Folate + NADPH + H+ (R02236, EC 1.5.1.3). Catalysed by dihydrofolate reductase: N297_359.
4-Amino-5-hydroxymethyl-2-methylpyrimidine => 4-Amino-2-methyl-5-(phosphooxymethyl)pyrimidine. ATP + 4-Amino-5-hydroxymethyl-2-methylpyrimidine <=> ADP + 4-Amino-2-methyl-5-(phosphooxymethyl)pyrimidine (R03471, EC 2.7.1.49). Catalysed by hydroxymethylpyrimidine/phosphomethylpyrimidine kinase: N297_4105.
Enzyme N6-(dihydrolipoyl)lysine <=> Enzyme N6-(lipoyl)lysine. Enzyme N6-(dihydrolipoyl)lysine + NAD+ <=> Enzyme N6-(lipoyl)lysine + NADH + H+ (R07618, EC 1.8.1.4). Catalysed by dihydrolipoyl dehydrogenase: lpdA (N297_1632), lpdA (N297_2323), lpdA (N297_4998).
Pyridoxal <=> Pyridoxal phosphate. ATP + Pyridoxal <=> ADP + Pyridoxal phosphate (R00174, EC 2.7.1.35). Catalysed by pyridoxine kinase: N297_5704.
L-Methionine => S-Adenosyl-L-methionine. Orthophosphate + Diphosphate + S-Adenosyl-L-methionine <=> ATP + L-Methionine + H2O (R00177, EC 2.5.1.6). Catalysed by S-adenosylmethionine synthetase: metK (N297_559).
Nicotinamide => Nicotinate. Nicotinamide + H2O <=> Nicotinate + Ammonia (R01268, EC 3.5.1.19). Catalysed by nicotinamidase/pyrazinamidase: N297_5088.
Nicotinate => Nicotinate D-ribonucleotide. Nicotinate D-ribonucleotide + Diphosphate + ADP + Orthophosphate <=> Nicotinate + 5-Phospho-alpha-D-ribose 1-diphosphate + ATP + H2O + H+ (R01724, EC 6.3.4.21). Catalysed by nicotinate phosphoribosyltransferase: pncB (N297_4520), pncB (N297_5089).
Cob(I)alamin => Cobamide coenzyme. ATP + Cob(I)alamin <=> Triphosphate + Cobamide coenzyme (R01492, EC 2.5.1.17). Catalysed by cob(I)alamin adenosyltransferase: N297_4544; cob(I)alamin adenosyltransferase: cobO.
Pyridoxine <=> Pyridoxine phosphate. ATP + Pyridoxine <=> ADP + Pyridoxine phosphate (R01909, EC 2.7.1.35). Catalysed by pyridoxine kinase: N297_5704.
3-(4-Hydroxyphenyl)pyruvate => Homogentisate. 3-(4-Hydroxyphenyl)pyruvate + Oxygen <=> Homogentisate + CO2 (R02521, EC 1.13.11.27). Catalysed by 4-hydroxyphenylpyruvate dioxygenase: hppD (N297_893).
L-Cysteine => [Enzyme]-S-sulfanylcysteine. [Enzyme]-cysteine + L-Cysteine <=> [Enzyme]-S-sulfanylcysteine + L-Alanine (R07460, EC 2.8.1.7). Catalysed by cysteine desulfurase: iscS (N297_2126), iscS (N297_3939).
Reduced FMN => Dimethylbenzimidazole. Reduced FMN + Oxygen <=> Dimethylbenzimidazole + D-Erythrose 4-phosphate + H2O (R09083, EC 1.13.11.79). Catalysed by 5,6-dimethylbenzimidazole synthase: bluB (N297_1314).
7,8-Dihydrobiopterin => Tetrahydrobiopterin. Tetrahydrobiopterin + NADP+ <=> 7,8-Dihydrobiopterin + NADPH + H+ (R11765, EC 1.5.1.3). Catalysed by dihydrofolate reductase: N297_359.
THF-polyglutamate <=> THF-polyglutamate. ATP + THF-polyglutamate(n) + L-Glutamate <=> ADP + Orthophosphate + THF-polyglutamate(n+1) (R04241, EC 6.3.2.17). Catalysed by dihydrofolate synthase / folylpolyglutamate synthase: folC.

## Other genes on the map
N297_4040: hypothetical protein [K24843]

## Modules complete in this genome
Riboflavin biosynthesis, plants and bacteria, GTP => riboflavin/FMN/FAD (M00125)
Tetrahydrofolate biosynthesis, GTP => THF (M00126)
Adenine ribonucleotide biosynthesis, IMP => ADP,ATP (M00049)
Pyrimidine ribonucleotide biosynthesis, UMP => UDP/UTP,CDP/CTP (M00052)
NAD biosynthesis, aspartate => quinolinate => NAD (M00115)
Ubiquinone biosynthesis, prokaryotes, chorismate (+ polyprenyl-PP) => ubiquinol (M00117)
Glutathione biosynthesis, glutamate => glutathione (M00118)
Pantothenate biosynthesis, valine/L-aspartate => pantothenate (M00119)
Coenzyme A biosynthesis, pantothenate => CoA (M00120)
Heme biosynthesis, plants and bacteria, glutamate => heme (M00121)
Cobalamin biosynthesis, cobyrinate a,c-diamide => cobalamin (M00122)
Biotin biosynthesis, pimeloyl-ACP/CoA => biotin (M00123)
Pyridoxal phosphate biosynthesis, erythrose-4P => pyridoxal-P (M00124)
Pimeloyl-ACP biosynthesis, BioC-BioH pathway, malonyl-ACP => pimeloyl-ACP (M00572)
Siroheme biosynthesis, glutamyl-tRNA => siroheme (M00846)
Lipoic acid biosynthesis, plants and bacteria, octanoyl-ACP => dihydrolipoyl-E2/H (M00881)
Molybdenum cofactor biosynthesis, GTP => molybdenum cofactor (M00880)
Ubiquinone biosynthesis, O2-independent, prokaryotes, chorismate (+ polyprenyl-PP) => ubiquinol (M00989)
